Pathway: Tryptophan metabolism - Lysinibacillus sp. RS11
KEGG pathway lyr00380
Organism: Lysinibacillus sp. RS11 (Prokaryotes > Bacteria > Bacilli > Lysinibacillus)
Genes are placed on KEGG's reference pathway by orthology. The organism may not use every step.
Only part of this genome's gene assignments is listed here.
Class: Metabolism > Amino acid metabolism

## Reactions
2-Oxoadipate => Glutaryl-CoA. 2-Oxoadipate + CoA + NAD+ <=> Glutaryl-CoA + CO2 + NADH + H+ (R01933, EC 1.2.1.-). Catalysed by dihydrolipoyl dehydrogenase: lpdA (AB9L17_04370), lpdA (AB9L17_04755), lpdA (AB9L17_15150); 2-oxoglutarate dehydrogenase E2 component (dihydrolipoamide succinyltransferase): odhB (AB9L17_11980).
